blankName (SysBioChalmers/Yarrowia_Multifactor): Methane metabolism
Organism: Yarrowia lipolytica CLIB122
3 reactions and 12 genes.

- NAD + formaldehyde + glutathione <=> H+_p+1 + NADH + S-formylglutathione in the cytoplasm. formaldehyde dehydrogenase, encoded by YALI0F09603g.
- H2O + S-formylglutathione <=> H+_p+1 + formate + glutathione in the cytoplasm. S-formylglutathione hydralase, encoded by YALI0C20405g.
- formate + NAD => CO2 + NADH in the cytoplasm. formate dehydrogenase, encoded by YALI0A12353g or YALI0B19976g or YALI0B22506g or YALI0C08074g or YALI0C14344g or YALI0E14256g or YALI0E15840g or YALI0F13937g or YALI0F15983g or YALI0F28765g.

Genes: YALI0F09603g, YALI0A12353g, YALI0B19976g, YALI0B22506g, YALI0C08074g, YALI0C14344g, YALI0E14256g, YALI0E15840g, YALI0F13937g, YALI0F15983g, YALI0F28765g, YALI0C20405g